Pyruvate metabolism in Xylella fastidiosa
Subsystem of KBase model GCF_001456315.1, a genome-scale metabolic model of Xylella fastidiosa. It holds 7 reactions and 6 genes.
The model file names no subsystems; reactions are grouped by the subsystem or pathway that their identifiers have in BiGG, VMH, KEGG or MetaCyc, so a group may be only a fragment of its pathway.

- FAD + H+ + L-Malate <-> Oxaloacetate + FADH2 in the cytosol. (S)-Malate:(acceptor) oxidoreductase (EC 1.1.5.4), encoded by XFHB_RS11360.
- NADP + L-Malate -> NADPH + CO2 + Pyruvate in the cytosol. (S)-Malate:NADP+ oxidoreductase(oxaloacetate-decarboxylating) (EC 1.1.1.40), encoded by XFHB_RS11205.
- 2 Cytochrome c3+ + D-Lactate <-> Pyruvate + 2 H+ + 2 Cytochrome c2+ in the cytosol. (R)-Lactate:ferricytochrome-c 2-oxidoreductase (EC 1.1.2.4), encoded by XFHB_RS01550.
- H2O + ATP + Pyruvate -> Phosphate + AMP + Phosphoenolpyruvate + 3 H+ in the cytosol. ATP:pyruvate,water phosphotransferase (EC 2.7.9.2), encoded by XFHB_RS09890.
- NAD + D-Lactate <-> NADH + Pyruvate + H+ in the cytosol. (R)-Lactate:NAD+ oxidoreductase (EC 1.1.1.28), encoded by XFHB_RS01550.
- H2O + (R)-S-Lactoylglutathione -> GSH + H+ + D-Lactate in the cytosol. (R)-S-Lactoylglutathione hydrolase (EC 3.1.2.6), encoded by XFHB_RS08760.
- (R)-S-Lactoylglutathione <-> GSH + 2-Oxopropanal in the cytosol. (R)-S-Lactoylglutathione methylglyoxal-lyase (isomerizing) (EC 4.4.1.5), encoded by XFHB_RS04160.